AGORA2 Escherichia coli O104 H4 str Ec11 6006: Cholesterol metabolism
Organism: Escherichia coli O104 H4 str Ec11 6006
4 reactions and 4 genes.

1. Dimethylallyltranstransferase (DMATT), EC 2.5.1.1
   Dimethylallyl diphosphate + Isopentenyl diphosphate -> Geranyl diphosphate + Diphosphate  (cytosol)
   Genes: BAE67_RS07825 and unknown genes and (BAE67_RS17060 or WP_000347235.1)
   Rhea 22411; KEGG R01658; MetaNetX MNXR97512

2. Geranyltranstransferase (GRTT), EC 2.5.1.10
   Geranyl diphosphate + Isopentenyl diphosphate -> Farnesyl diphosphate + Diphosphate  (cytosol)
   Genes: (unknown gene and BAE67_RS07825 and unknown gene and (BAE67_RS17060 or WP_000347235.1)) or (WP_000347235.1 or BAE67_RS17060)
   Rhea 19364; KEGG R02003; MetaNetX MNXR99634

3. Farnesyltranstransferase (FRTT), EC 2.5.1.29
   Farnesyl diphosphate + Isopentenyl diphosphate -> 2-trans,6-trans,10-trans-geranylgeranyl diphosphate(3-) + Diphosphate  (cytosol)
   Genes: BAE67_RS07825
   MetaNetX MNXR55435

4. Farnesyltranstransferase (Trans, Trans, Cis-Geranylgeranyl Diphosphate-Generating) (FT), EC 2.5.1.-
   Farnesyl diphosphate + Isopentenyl diphosphate -> Diphosphate + trans,trans,cis-Geranylgeranyl diphosphate  (cytosol)
   Genes: BAE67_RS15725
   MetaNetX MNXR99666